One subsystem of EMBL GEMs Enterorhabdus mucosicola DSM 19490, a genome-scale metabolic model of Enterorhabdus mucosicola DSM 19490: 88 reactions and 9 genes.
The model file names no subsystems; reactions are grouped by the subsystem or pathway that their identifiers have in BiGG, VMH, KEGG or MetaCyc, so a group may be only a fragment of its pathway.

reaction | equation | compartment | EC | gene rule | PMID
2-acyl-glycerophospho-ethanolamine acyltransferase (n-C12:0) | 2-Acyl-sn-glycero-3-phosphoethanolamine (n-C12:0) + ATP + Dodecanoate (n-C12:0) → AMP + Phosphatidylethanolamine (didodecanoyl, n-C12:0) + Diphosphate | cytosol | - | - | -
2-acyl-glycerophospho-ethanolamine acyltransferase (n-C14:0) | 2-Acyl-sn-glycero-3-phosphoethanolamine (n-C14:0) + ATP + Tetradecanoate (n-C14:0) → AMP + Phosphatidylethanolamine (ditetradecanoyl, n-C14:0) + Diphosphate | cytosol | - | - | -
2-acyl-glycerophospho-ethanolamine acyltransferase (n-C14:1) | 2-Acyl-sn-glycero-3-phosphoethanolamine (n-C14:1) + ATP + Tetradecenoate (n-C14:1) → AMP + Phosphatidylethanolamine (ditetradec-7-enoyl, n-C14:1) + Diphosphate | cytosol | - | - | -
2-acyl-glycerophospho-ethanolamine acyltransferase (n-C16:0) | 2-Acyl-sn-glycero-3-phosphoethanolamine (n-C16:0) + ATP + Hexadecanoate (n-C16:0) → AMP + Phosphatidylethanolamine (dihexadecanoyl, n-C16:0) + Diphosphate | cytosol | 2.3.1.40 | - | -
2-acyl-glycerophospho-ethanolamine acyltransferase (n-C18:0) | 2-Acyl-sn-glycero-3-phosphoethanolamine (n-C18:0) + ATP + Octadecanoate (n-C18:0) → AMP + Phosphatidylethanolamine (dioctadecanoyl, n-C18:0) + Diphosphate | cytosol | 2.3.1.40 | - | -
2-acyl-glycerophospho-ethanolamine acyltransferase (n-C18:1) | 2-Acyl-sn-glycero-3-phosphoethanolamine (n-C18:1) + ATP + Octadecenoate (n-C18:1) → AMP + Phosphatidylethanolamine (dioctadec-11-enoyl, n-C18:1) + Diphosphate | cytosol | - | - | -
2-acyl-glycerophospho-glycerol acyltransferase (n-C14:0) | 2-Acyl-sn-glycero-3-phosphoglycerol (n-C14:0) + ATP + Tetradecanoate (n-C14:0) → AMP + Phosphatidylglycerol (ditetradecanoyl, n-C14:0) + Diphosphate | cytosol | - | - | -
2-acyl-glycerophospho-glycerol acyltransferase (n-C16:0) | 2-Acyl-sn-glycero-3-phosphoglycerol (n-C16:0) + ATP + Hexadecanoate (n-C16:0) → AMP + Phosphatidylglycerol (dihexadecanoyl, n-C16:0) + Diphosphate | cytosol | - | - | -
2-acyl-glycerophospho-glycerol acyltransferase (n-C16:1) | 2-Acyl-sn-glycero-3-phosphoglycerol (n-C16:1) + ATP + Hexadecenoate (n-C16:1) → AMP + Phosphatidylglycerol (dihexadec-9-enoyl, n-C16:1) + Diphosphate | cytosol | - | - | -
2-acyl-glycerophospho-glycerol acyltransferase (n-C18:0) | 2-Acyl-sn-glycero-3-phosphoglycerol (n-C18:0) + ATP + Octadecanoate (n-C18:0) → AMP + Phosphatidylglycerol (dioctadecanoyl, n-C18:0) + Diphosphate | cytosol | - | - | -
2-acyl-glycerophospho-glycerol acyltransferase (n-C18:1) | 2-Acyl-sn-glycero-3-phosphoglycerol (n-C18:1) + ATP + Octadecenoate (n-C18:1) → AMP + Phosphatidylglycerol (dioctadec-11-enoyl, n-C18:1) + Diphosphate | cytosol | - | - | -
Acyl-(acyl carrier protein):phosphate acyltransferase (C14:1) | H+ + Phosphate + Cis-tetradec-7-enoyl-[acyl-carrier protein] (n-C14:1) → Acyl carrier protein + Tetradecanoyl-phosphate (n-C14:1) | cytosol | - | - | -
Acyl-phosphate:glycerol-3-phosphate acyltransferase (C14:1) | Glycerol 3-phosphate + Tetradecanoyl-phosphate (n-C14:1) → 1-tetradec-7-enoyl-sn-glycerol 3-phosphate + H+ + Phosphate | cytosol | - | WP_028027162.1 | -
1-tetradec-7-enoyl-sn-glycerol 3-phosphate O-acyltransferase (n-C14:1) | 1-tetradec-7-enoyl-sn-glycerol 3-phosphate + Cis-tetradec-7-enoyl-[acyl-carrier protein] (n-C14:1) → Acyl carrier protein + 1,2-ditetradec-7-enoyl-sn-glycerol 3-phosphate | cytosol | 2.3.1.51 | - | -
CDP-diacylglycerol synthetase (n-C14:1) | CTP + H+ + 1,2-ditetradec-7-enoyl-sn-glycerol 3-phosphate → CDP-1,2-ditetradec-7-enoylglycerol + Diphosphate | cytosol | 2.7.7.41 | WP_084636635.1 | -
Phosphatidylglycerol synthase (n-C14:1) | CDP-1,2-ditetradec-7-enoylglycerol + Glycerol 3-phosphate → CMP + H+ + Phosphatidylglycerophosphate (ditetradec-7-enoyl, n-C14:1) | cytosol | - | WP_028026314.1 or WP_028026343.1 | -
Phosphatidylglycerol phosphate phosphatase (n-C14:1) | H2O + Phosphatidylglycerophosphate (ditetradec-7-enoyl, n-C14:1) → Phosphatidylglycerol (ditetradec-7-enoyl, n-C14:1) + Phosphate | cytosol | - | - | -
Aldose reductase (acetol) | Acetol + H+ + NADH → (R)-Propane-1,2-diol + NAD+ | cytosol | - | - | -
Diacylglycerol kinase (n-C12:0) | 1,2-Diacyl-sn-glycerol (didodecanoyl, n-C12:0) + ATP → ADP + H+ + 1,2-didodecanoyl-sn-glycerol 3-phosphate | cytosol | - | WP_084636212.1 | -
CDP-diacylglycerol synthetase (n-C12:0) | CTP + H+ + 1,2-didodecanoyl-sn-glycerol 3-phosphate → CDP-1,2-didodecanoylglycerol + Diphosphate | cytosol | 2.7.7.41 | WP_028026399.1 or WP_084636635.1 | -
Phosphatidylglycerol synthase (n-C12:0) | CDP-1,2-didodecanoylglycerol + Glycerol 3-phosphate → CMP + H+ + Phosphatidylglycerophosphate (didodecanoyl, n-C12:0) | cytosol | 2.7.8.5 | WP_028026314.1 or WP_028026343.1 | -
Phosphatidylglycerol phosphate phosphatase (n-C14:0) | H2O + Phosphatidylglycerophosphate (didodecanoyl, n-C12:0) → Phosphatidylglycerol (didodecanoyl, n-C12:0) + Phosphate | cytosol | 3.1.3.27 | - | -
Diacylglycerol kinase (n-C14:0) | 1,2-Diacyl-sn-glycerol (ditetradecanoyl, n-C14:0) + ATP → ADP + H+ + 1,2-ditetradecanoyl-sn-glycerol 3-phosphate | cytosol | - | WP_084636212.1 | -
CDP-diacylglycerol synthetase (n-C14:0) | CTP + H+ + 1,2-ditetradecanoyl-sn-glycerol 3-phosphate → CDP-1,2-ditetradecanoylglycerol + Diphosphate | cytosol | 2.7.7.41 | WP_028026399.1 or WP_084636635.1 | -
Phosphatidylglycerol synthase (n-C14:0) | CDP-1,2-ditetradecanoylglycerol + Glycerol 3-phosphate → CMP + H+ + Phosphatidylglycerophosphate (ditetradecanoyl, n-C14:0) | cytosol | - | WP_028026314.1 or WP_028026343.1 | -
Diacylglycerol kinase (n-C14:1) | 1,2-Diacyl-sn-glycerol (ditetradec-7-enoyl, n-C14:1) + ATP → ADP + H+ + 1,2-ditetradec-7-enoyl-sn-glycerol 3-phosphate | cytosol | - | - | -
Diacylglycerol kinase (n-C18:1) | 1,2-Diacyl-sn-glycerol (dioctadec-11-enoyl, n-C18:1) + ATP → ADP + H+ + 1,2-dioctadec-11-enoyl-sn-glycerol 3-phosphate | cytosol | - | WP_084636212.1 | -
CDP-diacylglycerol synthetase (n-C18:1) | CTP + H+ + 1,2-dioctadec-11-enoyl-sn-glycerol 3-phosphate → CDP-1,2-dioctadec-11-enoylglycerol + Diphosphate | cytosol | 2.7.7.41 | WP_028026399.1 or WP_084636635.1 | -
Phosphatidylglycerol synthase (n-C18:1) | CDP-1,2-dioctadec-11-enoylglycerol + Glycerol 3-phosphate → CMP + H+ + Phosphatidylglycerophosphate (dioctadec-11-enoyl, n-C18:1) | cytosol | 2.7.8.5 | WP_028026314.1 or WP_028026343.1 | -
Glycerol-3-phosphate acyltransferase (C12:0) | Dodecanoyl-ACP (n-C12:0ACP) + Glycerol 3-phosphate → 1-dodecanoyl-sn-glycerol 3-phosphate + Acyl carrier protein | cytosol | 2.3.1.15 | WP_051191062.1 | -
1-tetradecanoyl-sn-glycerol 3-phosphate O-acyltransferase (n-C12:0) | 1-dodecanoyl-sn-glycerol 3-phosphate + Dodecanoyl-ACP (n-C12:0ACP) → Acyl carrier protein + 1,2-didodecanoyl-sn-glycerol 3-phosphate | cytosol | 2.3.1.51 | - | -
Glycerol-3-phosphate acyltransferase (C14:0) | Glycerol 3-phosphate + Myristoyl-ACP (n-C14:0ACP) → 1-tetradecanoyl-sn-glycerol 3-phosphate + Acyl carrier protein | cytosol | 2.3.1.15 | WP_051191062.1 | -
1-tetradecanoyl-sn-glycerol 3-phosphate O-acyltransferase (n-C14:0) | 1-tetradecanoyl-sn-glycerol 3-phosphate + Myristoyl-ACP (n-C14:0ACP) → Acyl carrier protein + 1,2-ditetradecanoyl-sn-glycerol 3-phosphate | cytosol | 2.3.1.51 | - | -
Glycerol-3-phosphate acyltransferase (C16:0) | Glycerol 3-phosphate + Palmitoyl-ACP (n-C16:0ACP) → 1-hexadecanoyl-sn-glycerol 3-phosphate + Acyl carrier protein | cytosol | 2.3.1.15 | WP_051191062.1 | -
1-hexadecanoyl-sn-glycerol 3-phosphate O-acyltransferase (n-C16:0) | 1-hexadecanoyl-sn-glycerol 3-phosphate + Palmitoyl-ACP (n-C16:0ACP) → Acyl carrier protein + 1,2-dihexadecanoyl-sn-glycerol 3-phosphate | cytosol | 2.3.1.51 | WP_028027165.1 | -
CDP-diacylglycerol synthetase (n-C16:0) | CTP + H+ + 1,2-dihexadecanoyl-sn-glycerol 3-phosphate → CDP-1,2-dihexadecanoylglycerol + Diphosphate | cytosol | 2.7.7.41 | WP_028026399.1 or WP_084636635.1 | -
Phosphatidylglycerol synthase (n-C16:0) | CDP-1,2-dihexadecanoylglycerol + Glycerol 3-phosphate → CMP + H+ + Phosphatidylglycerophosphate (dihexadecanoyl, n-C16:0) | cytosol | 2.7.8.5 | WP_028026314.1 or WP_028026343.1 | -
Glycerol-3-phosphate acyltransferase (C16:1) | Glycerol 3-phosphate + Cis-hexadec-9-enoyl-[acyl-carrier protein] (n-C16:1) → 1-hexadec-9-enoyl-sn-glycerol 3-phosphate + Acyl carrier protein | cytosol | 2.3.1.15 | WP_051191062.1 | -
1-hexadec-7-enoyl-sn-glycerol 3-phosphate O-acyltransferase (n-C16:1) | 1-hexadec-9-enoyl-sn-glycerol 3-phosphate + Cis-hexadec-9-enoyl-[acyl-carrier protein] (n-C16:1) → Acyl carrier protein + 1,2-dihexadec-9-enoyl-sn-glycerol 3-phosphate | cytosol | 2.3.1.51 | WP_028027165.1 | -
CDP-diacylglycerol synthetase (n-C16:1) | CTP + H+ + 1,2-dihexadec-9-enoyl-sn-glycerol 3-phosphate → CDP-1,2-dihexadec-9-enoylglycerol + Diphosphate | cytosol | 2.7.7.41 | WP_028026399.1 or WP_084636635.1 | -
Phosphatidylglycerol synthase (n-C16:1) | CDP-1,2-dihexadec-9-enoylglycerol + Glycerol 3-phosphate → CMP + H+ + Phosphatidylglycerophosphate (dihexadec-9-enoyl, n-C16:1) | cytosol | 2.7.8.5 | WP_028026314.1 or WP_028026343.1 | -
Glycerol-3-phosphate acyltransferase (C18:0) | Glycerol 3-phosphate + Octadecanoyl-ACP (n-C18:0ACP) → 1-octadecanoyl-sn-glycerol 3-phosphate + Acyl carrier protein | cytosol | 2.3.1.15 | WP_051191062.1 | -
1-octadecanoyl-sn-glycerol 3-phosphate O-acyltransferase (n-C18:0) | 1-octadecanoyl-sn-glycerol 3-phosphate + Octadecanoyl-ACP (n-C18:0ACP) → Acyl carrier protein + 1,2-dioctadecanoyl-sn-glycerol 3-phosphate | cytosol | 2.3.1.51 | WP_028027165.1 | -
CDP-diacylglycerol synthetase (n-C18:0) | CTP + H+ + 1,2-dioctadecanoyl-sn-glycerol 3-phosphate → CDP-1,2-dioctadecanoylglycerol + Diphosphate | cytosol | 2.7.7.41 | WP_028026399.1 or WP_084636635.1 | -
Phosphatidylglycerol synthase (n-C18:0) | CDP-1,2-dioctadecanoylglycerol + Glycerol 3-phosphate → CMP + H+ + Phosphatidylglycerophosphate (dioctadecanoyl, n-C18:0) | cytosol | 2.7.8.5 | WP_028026314.1 or WP_028026343.1 | -
Glycerol-3-phosphate acyltransferase (C18:1) | Glycerol 3-phosphate + Cis-octadec-11-enoyl-[acyl-carrier protein] (n-C18:1) → 1-octadec-11-enoyl-sn-glycerol 3-phosphate + Acyl carrier protein | cytosol | 2.3.1.15 | WP_051191062.1 | -
1-octadec-7-enoyl-sn-glycerol 3-phosphate O-acyltransferase (n-C18:1) | 1-octadec-11-enoyl-sn-glycerol 3-phosphate + Cis-octadec-11-enoyl-[acyl-carrier protein] (n-C18:1) → Acyl carrier protein + 1,2-dioctadec-11-enoyl-sn-glycerol 3-phosphate | cytosol | 2.3.1.51 | WP_028027165.1 | -
Glycerol-3-phosphate dehydrogenase (NAD) | Glycerol 3-phosphate + NAD+ ⇌ Dihydroxyacetone phosphate + H+ + NADH | cytosol | 1.1.1.94 | WP_028027161.1 | -
Phosphatidate phosphatase (periplasmic, n-C14:0) | H2O + 1,2-ditetradecanoyl-sn-glycerol 3-phosphate → 1,2-Diacyl-sn-glycerol (ditetradecanoyl, n-C14:0) + Phosphate | periplasm | - | - | -
Phosphatidate phosphatase (periplasmic, n-C18:1) | H2O + 1,2-dioctadec-11-enoyl-sn-glycerol 3-phosphate → 1,2-Diacyl-sn-glycerol (dioctadec-11-enoyl, n-C18:1) + Phosphate | periplasm | - | - | -
Phosphatidylglycerol phosphate phosphatase (periplasm, n-C14:0) | H2O + Phosphatidylglycerophosphate (didodecanoyl, n-C12:0) → Phosphatidylglycerol (didodecanoyl, n-C12:0) + Phosphate | periplasm | 3.1.3.27 | - | -
Cardiolipin synthase (periplasmic, n-C12:0) | 2 Phosphatidylglycerol (didodecanoyl, n-C12:0) ⇌ Cardiolipin (tetradodecanoyl, n-C12:0) + Glycerol | periplasm | - | - | -
Cardiolipin hydrolase (periplasm, n-C12:0) | Cardiolipin (tetradodecanoyl, n-C12:0) + H2O → H+ + 1,2-didodecanoyl-sn-glycerol 3-phosphate + Phosphatidylglycerol (didodecanoyl, n-C12:0) | periplasm | - | - | -
Phosphatidate phosphatase (periplasmic, n-C12:0) | H2O + 1,2-didodecanoyl-sn-glycerol 3-phosphate → 1,2-Diacyl-sn-glycerol (didodecanoyl, n-C12:0) + Phosphate | periplasm | - | - | -
Phospholipase A2 (phosphatidylglycerol, n-C12:0) (periplasm) | H2O + Phosphatidylglycerol (didodecanoyl, n-C12:0) → 1-Acyl-sn-glycero-3-phosphoglycerol (n-C12:0) + Dodecanoate (n-C12:0) + H+ | periplasm | - | - | -
Lysophospholipase L1 (2-acylglycerophosphoglycerol, n-C12:0) (periplasm) | 1-Acyl-sn-glycero-3-phosphoglycerol (n-C12:0) + H2O → Dodecanoate (n-C12:0) + Glycerophosphoglycerol + H+ | periplasm | - | - | -
Cardiolipin synthase (periplasmic, n-C14:1) | 2 Phosphatidylglycerol (ditetradec-7-enoyl, n-C14:1) ⇌ Cardiolipin (tetratetradec-7-enoyl, n-C14:1) + Glycerol | periplasm | - | - | -
Cardiolipin hydrolase (periplasm, n-C14:1) | Cardiolipin (tetratetradec-7-enoyl, n-C14:1) + H2O → H+ + 1,2-ditetradec-7-enoyl-sn-glycerol 3-phosphate + Phosphatidylglycerol (ditetradec-7-enoyl, n-C14:1) | periplasm | - | - | -
Phosphatidate phosphatase (periplasmic, n-C14:1) | H2O + 1,2-ditetradec-7-enoyl-sn-glycerol 3-phosphate → 1,2-Diacyl-sn-glycerol (ditetradec-7-enoyl, n-C14:1) + Phosphate | periplasm | - | - | -
Phospholipase A2 (phosphatidylglycerol, n-C14:1) (periplasm) | H2O + Phosphatidylglycerol (ditetradec-7-enoyl, n-C14:1) → 1-Acyl-sn-glycero-3-phosphoglycerol (n-C14:1) + H+ + Tetradecenoate (n-C14:1) | periplasm | - | - | -
Lysophospholipase L1 (2-acylglycerophosphoglycerol, n-C14:1) (periplasm) | 1-Acyl-sn-glycero-3-phosphoglycerol (n-C14:1) + H2O → Glycerophosphoglycerol + H+ + Tetradecenoate (n-C14:1) | periplasm | - | - | -
Phosphatidylglycerol phosphate phosphatase (periplasm, n-C14:0) | H2O + Phosphatidylglycerophosphate (ditetradecanoyl, n-C14:0) → Phosphatidylglycerol (ditetradecanoyl, n-C14:0) + Phosphate | periplasm | - | - | -
Phospholipase A1 (phosphatidylglycerol, n-C14:0) (periplasm) | H2O + Phosphatidylglycerol (ditetradecanoyl, n-C14:0) → 2-Acyl-sn-glycero-3-phosphoglycerol (n-C14:0) + H+ + Tetradecanoate (n-C14:0) | periplasm | - | - | -
Phospholipase A2 (phosphatidylglycerol, n-C14:0) (periplasm) | H2O + Phosphatidylglycerol (ditetradecanoyl, n-C14:0) → 1-Acyl-sn-glycero-3-phosphoglycerol (n-C14:0) + H+ + Tetradecanoate (n-C14:0) | periplasm | - | - | -
Lysophospholipase L1 (2-acylglycerophosphoglycerol, n-C14:0) (periplasm) | 1-Acyl-sn-glycero-3-phosphoglycerol (n-C14:0) + H2O → Glycerophosphoglycerol + H+ + Tetradecanoate (n-C14:0) | periplasm | - | - | -
Phosphatidylglycerol phosphate phosphatase (periplasm, n-C14:1) | H2O + Phosphatidylglycerophosphate (ditetradec-7-enoyl, n-C14:1) → Phosphatidylglycerol (ditetradec-7-enoyl, n-C14:1) + Phosphate | periplasm | - | - | -
Phosphatidylglycerol phosphate phosphatase (periplasm, n-C16:0) | H2O + Phosphatidylglycerophosphate (dihexadecanoyl, n-C16:0) → Phosphatidylglycerol (dihexadecanoyl, n-C16:0) + Phosphate | periplasm | 3.1.3.27 | - | -
Phospholipase A1 (phosphatidylglycerol, n-C16:0) (periplasm) | H2O + Phosphatidylglycerol (dihexadecanoyl, n-C16:0) → 2-Acyl-sn-glycero-3-phosphoglycerol (n-C16:0) + H+ + Hexadecanoate (n-C16:0) | periplasm | - | - | -
Phospholipase A2 (phosphatidylglycerol, n-C16:0) (periplasm) | H2O + Phosphatidylglycerol (dihexadecanoyl, n-C16:0) → 1-Acyl-sn-glycero-3-phosphoglycerol (n-C16:0) + H+ + Hexadecanoate (n-C16:0) | periplasm | - | - | -
Lysophospholipase L1 (2-acylglycerophosphoglycerol, n-C16:0) (periplasm) | 1-Acyl-sn-glycero-3-phosphoglycerol (n-C16:0) + H2O → Glycerophosphoglycerol + H+ + Hexadecanoate (n-C16:0) | periplasm | - | - | -
Phosphatidylglycerol phosphate phosphatase (periplasm, n-C16:1) | H2O + Phosphatidylglycerophosphate (dihexadec-9-enoyl, n-C16:1) → Phosphatidylglycerol (dihexadec-9-enoyl, n-C16:1) + Phosphate | periplasm | 3.1.3.27 | - | -
Phospholipase A1 (phosphatidylglycerol, n-C16:1) (periplasm) | H2O + Phosphatidylglycerol (dihexadec-9-enoyl, n-C16:1) → 2-Acyl-sn-glycero-3-phosphoglycerol (n-C16:1) + H+ + Hexadecenoate (n-C16:1) | periplasm | - | - | -
Phospholipase A2 (phosphatidylglycerol, n-C16:1) (periplasm) | H2O + Phosphatidylglycerol (dihexadec-9-enoyl, n-C16:1) → 1-Acyl-sn-glycero-3-phosphoglycerol (n-C16:1) + H+ + Hexadecenoate (n-C16:1) | periplasm | - | - | -
Lysophospholipase L1 (2-acylglycerophosphoglycerol, n-C16:1) (periplasm) | 1-Acyl-sn-glycero-3-phosphoglycerol (n-C16:1) + H2O → Glycerophosphoglycerol + H+ + Hexadecenoate (n-C16:1) | periplasm | - | - | -
Phosphatidylglycerol phosphate phosphatase (periplasm, n-C18:0) | H2O + Phosphatidylglycerophosphate (dioctadecanoyl, n-C18:0) → Phosphatidylglycerol (dioctadecanoyl, n-C18:0) + Phosphate | periplasm | 3.1.3.27 | - | -
Phospholipase A1 (phosphatidylglycerol, n-C18:0) (periplasm) | H2O + Phosphatidylglycerol (dioctadecanoyl, n-C18:0) → 2-Acyl-sn-glycero-3-phosphoglycerol (n-C18:0) + H+ + Octadecanoate (n-C18:0) | periplasm | - | - | -
Phospholipase A2 (phosphatidylglycerol, n-C18:0) (periplasm) | H2O + Phosphatidylglycerol (dioctadecanoyl, n-C18:0) → 1-Acyl-sn-glycero-3-phosphoglycerol (n-C18:0) + H+ + Octadecanoate (n-C18:0) | periplasm | - | - | -
Lysophospholipase L1 (2-acylglycerophosphoglycerol, n-C18:0) (periplasm) | 1-Acyl-sn-glycero-3-phosphoglycerol (n-C18:0) + H2O → Glycerophosphoglycerol + H+ + Octadecanoate (n-C18:0) | periplasm | - | - | -
Phosphatidylglycerol phosphate phosphatase (periplasm, n-C18:1) | H2O + Phosphatidylglycerophosphate (dioctadec-11-enoyl, n-C18:1) → Phosphatidylglycerol (dioctadec-11-enoyl, n-C18:1) + Phosphate | periplasm | 3.1.3.27 | - | -
Phospholipase A1 (phosphatidylglycerol, n-C18:1) (periplasm) | H2O + Phosphatidylglycerol (dioctadec-11-enoyl, n-C18:1) → 2-Acyl-sn-glycero-3-phosphoglycerol (n-C18:1) + H+ + Octadecenoate (n-C18:1) | periplasm | - | - | -
Phospholipase A2 (phosphatidylglycerol, n-C18:1) (periplasm) | H2O + Phosphatidylglycerol (dioctadec-11-enoyl, n-C18:1) → 1-Acyl-sn-glycero-3-phosphoglycerol (n-C18:1) + H+ + Octadecenoate (n-C18:1) | periplasm | - | - | -
Lysophospholipase L1 (2-acylglycerophosphoglycerol, n-C18:1) (periplasm) | 1-Acyl-sn-glycero-3-phosphoglycerol (n-C18:1) + H2O → Glycerophosphoglycerol + H+ + Octadecenoate (n-C18:1) | periplasm | - | - | -
Phospholipase A1 (phosphatidylethanolamine, n-C12:0) (periplasm) | H2O + Phosphatidylethanolamine (didodecanoyl, n-C12:0) → 2-Acyl-sn-glycero-3-phosphoethanolamine (n-C12:0) + Dodecanoate (n-C12:0) + H+ | periplasm | - | - | -
Phospholipase A1 (phosphatidylethanolamine, n-C14:0) (periplasm) | H2O + Phosphatidylethanolamine (ditetradecanoyl, n-C14:0) → 2-Acyl-sn-glycero-3-phosphoethanolamine (n-C14:0) + H+ + Tetradecanoate (n-C14:0) | periplasm | - | - | -
Phospholipase A1 (phosphatidylethanolamine, n-C14:1) (periplasm) | H2O + Phosphatidylethanolamine (ditetradec-7-enoyl, n-C14:1) → 2-Acyl-sn-glycero-3-phosphoethanolamine (n-C14:1) + H+ + Tetradecenoate (n-C14:1) | periplasm | - | - | -
Phospholipase A1 (phosphatidylethanolamine, n-C16:0) (periplasm) | H2O + Phosphatidylethanolamine (dihexadecanoyl, n-C16:0) → 2-Acyl-sn-glycero-3-phosphoethanolamine (n-C16:0) + H+ + Hexadecanoate (n-C16:0) | periplasm | 3.1.1.32 | - | -
Phospholipase A1 (phosphatidylethanolamine, n-C18:0) (periplasm) | H2O + Phosphatidylethanolamine (dioctadecanoyl, n-C18:0) → 2-Acyl-sn-glycero-3-phosphoethanolamine (n-C18:0) + H+ + Octadecanoate (n-C18:0) | periplasm | 3.1.1.32 | - | -
Phospholipase A1 (phosphatidylethanolamine, n-C18:1) (periplasm) | H2O + Phosphatidylethanolamine (dioctadec-11-enoyl, n-C18:1) → 2-Acyl-sn-glycero-3-phosphoethanolamine (n-C18:1) + H+ + Octadecenoate (n-C18:1) | periplasm | - | - | -

Genes: WP_028027165.1, WP_028027162.1, WP_084636212.1, WP_028026399.1, WP_084636635.1, WP_051191062.1, WP_028027161.1, WP_028026314.1, WP_028026343.1

Subsystem: Glycerophospholipid metabolism